succinate fermentation to butanoate in an organism or community that the file does not name
Subsystem of output (mishakula-group/BioEMMA_article), a genome-scale metabolic model of an organism or community that the file does not name. It holds 10 reactions and 5 genes.

reaction | equation | compartment | EC | gene rule | PMID
rxn01056_c0: lactoyl-CoA:propanoate CoA-transferase | Propionate + Lactoyl-CoA ⇌ H+ + L-Lactate + Propionyl-CoA | cytosol | 2.8.3.1, 2.8.3.8 | (BJKHBEAE_00295 or BJKHBEAE_01086) and BJKHBEAE_01085 | -
rxn00677_c0: Acetyl-CoA:propanoate CoA-transferase | Acetyl-CoA + Propionate ⇌ Acetate + Propionyl-CoA | cytosol | 2.8.3.1, 2.8.3.8 | (BJKHBEAE_00295 or BJKHBEAE_01086) and BJKHBEAE_01085 | -
rxn00875_c0: Butanoyl-CoA:acetate CoA-transferase | Acetate + Butyryl-CoA ⇌ Acetyl-CoA + Butyrate | cytosol | 2.8.3.1, 2.8.3.8 | (BJKHBEAE_00295 or BJKHBEAE_01086) and BJKHBEAE_01085 | -
rxn00990_c0: Acetoacetyl-CoA:acetate CoA-transferase | Acetate + Acetoacetyl-CoA ⇌ Acetyl-CoA + Acetoacetate | cytosol | 2.8.3.1, 2.8.3.8 | BJKHBEAE_01085 and BJKHBEAE_01086 | -
rxn03798_c0: rxn03798 | Acetate + Lactoyl-CoA ⇌ H+ + L-Lactate + Acetyl-CoA | cytosol | 2.8.3.1, 2.8.3.8 | (BJKHBEAE_00295 or BJKHBEAE_01086) and BJKHBEAE_01085 | -
rxn07623_c0: 3-hydroxy-5-oxohexanoyl-CoA:acetate CoA-transferase | H+ + Acetyl-CoA + 3-Hydroxy-5-oxohexanoate ⇌ Acetate + 3-Hydroxy-5-oxohexanoyl-CoA | cytosol | 2.8.3.1, 2.8.3.8 | (BJKHBEAE_00295 or BJKHBEAE_01086) and BJKHBEAE_01085 | -
rxn05833_c0: Acyl-CoA:acetate CoA-transferase | Acetate + Acyl-CoA → H+ + Acetyl-CoA + Alkanate | cytosol | 2.8.3.1, 2.8.3.8 | (BJKHBEAE_00295 or BJKHBEAE_01086) and BJKHBEAE_01085 | -
rxn08733_c0: Acetyl-CoA:hexanoate-CoA transferase | Acetyl-CoA + Hexanoate ⇌ Acetate + Hexanoyl-CoA | cytosol | 2.8.3.1, 2.8.3.8 | (BJKHBEAE_00295 or BJKHBEAE_01086) and BJKHBEAE_01085 | -
rxn25164_c0: RXN-8807 | Acetyl-CoA + Succinate ⇌ Acetate + Succinyl-CoA | cytosol | 2.8.3.18 | BJKHBEAE_02381 | -
rxn01201_c0: 4-Hydroxybutanoate:NAD+ oxidoreductase | NAD + 4-Hydroxybutanoate ⇌ H+ + NADH + 4-Oxobutanoate | cytosol | 1.1.1.61 | BJKHBEAE_03559 | -